Fructose and mannose metabolism in Enterococcus hirae
Subsystem of 1354.41 (emmamglass/PATHGENN), a genome-scale metabolic model of Enterococcus hirae. It holds 16 reactions and 54 genes.
The model file names no subsystems; reactions are grouped by the subsystem or pathway that their identifiers have in BiGG, VMH, KEGG or MetaCyc, so a group may be only a fragment of its pathway.
Identifiers like ehr:EHR_01690 are KEGG genes, often of other species, which seem to stand in for this genome's matching genes.

- beta-D-Mannose + Protein N-pros-phosphohistidine ⇌ D-mannose-6-phosphate + Protein histidine in the cytosol. Protein-N(pai)-phosphohistidine:sugar N(pai)-phosphotransferase (EC 2.7.1.69), encoded by ehr:EHR_01690 or ehr:EHR_00500 or psub:Pelsub_P2066 or ehr:EHR_00490 or bcir:C2I06_15495 or ehr:EHR_02395 or ehr:EHR_01685 or ehr:EHR_01695 or ehr:EHR_02400 or bcl:ABC4073 or ssb:SSUBM407_0391 or lzh:D1B17_12095 or lpq:AF91_15385 or ehr:EHR_02405 or ehr:EHR_00505 or ehr:EHR_00495 or bag:Bcoa_0645 or lalw:BTM29_03550.
- D-Mannose1-phosphate ⇌ D-mannose-6-phosphate in the cytosol. D-Mannose 6-phosphate 1,6-phosphomutase (EC 5.4.2.8), encoded by efn:DENG_00706.
- D-mannose-6-phosphate ⇌ 6-O-phosphonato-beta-D-fructofuranose in the cytosol. D-mannose-6-phosphate aldose-ketose-isomerase (EC 5.3.1.8), encoded by ehr:EHR_02130.
- Allulose 6-phosphate ⇌ 6-O-phosphonato-beta-D-fructofuranose in the cytosol. D-allulose-6-phosphate 3-epimerase (EC 5.1.3.-), encoded by ehr:EHR_02440.
- ATP + D-Fructose ⇌ ADP + H+ + 6-O-phosphonato-beta-D-fructofuranose in the cytosol. ATP:D-fructose 6-phosphotransferase (EC 2.7.1.1, 2.7.1.4), encoded by ehr:EHR_13555 or ehr:EHR_06535.
- D-Fructose + Protein N-pros-phosphohistidine ⇌ D-fructose-1-phosphate + Protein histidine in the cytosol. Protein-N(pai)-phosphohistidine:sugar N(pai)-phosphotransferase (EC 2.7.1.69), encoded by ehr:EHR_07905 or ehr:EHR_02450 or ehr:EHR_10745 or sga:GALLO_0395 or ehr:EHR_13810 or ehr:EHR_04585 or ehr:EHR_04595 or ehr:EHR_02445 or ehr:EHR_02455 or ehr:EHR_13815 or ehr:EHR_04590 or ehr:EHR_02460 or ehr:EHR_07900.
- ATP + D-fructose-1-phosphate ⇌ D-fructose-1,6-bisphosphate + ADP + H+ in the cytosol. Fructose-1-Phosphate Kinase (EC 2.7.1.56), encoded by efa:EF0693 or ehr:EHR_10740.
- D-fructose-1-phosphate ⇌ D-Glyceraldehyde + Glycerone-phosphate in the cytosol. D-Fructose 1-phosphate D-glyceraldehyde-3-phosphate-lyase (EC 4.1.2.13), encoded by ehr:EHR_04570 or eav:EH197_22630 or ehr:EHR_07870 or ehr:EHR_07910 or ehr:EHR_05280.
- L-Fuculose1-phosphate ⇌ L-Lactaldehyde + Glycerone-phosphate in the cytosol. L-Fuculose-1-Phosphate Lactaldehyde-Lyase (EC 4.1.2.17), encoded by ehr:EHR_02430.
- Sorbitol + Protein N-pros-phosphohistidine ⇌ D-mannitol-1-phosphate + Protein histidine in the cytosol. Protein-N(pai)-phosphohistidine:sugar N(pai)-phosphotransferase (EC 2.7.1.69), encoded by ehr:EHR_13925 or ehr:EHR_02170 or ehr:EHR_13905 or ehr:EHR_13930.
- D-Mannitol + Protein N-pros-phosphohistidine ⇌ 1-O-phosphonato-D-mannitol + Protein histidine in the cytosol. Protein-N(pai)-phosphohistidine:sugar N(pai)-phosphotransferase (EC 2.7.1.69), encoded by dat:HRM2_08670.
- L-Rhamnulose + ATP ⇌ L-Rhamnulose 1-phosphate + ADP + H+ in the cytosol. ATP:L-rhamnulose 1-phosphotransferase (EC 2.7.1.5), encoded by ehr:EHR_02415.
- Levan + H2O ⇌ D-Fructose in the cytosol. beta-D-Fructan fructohydrolase (EC 3.2.1.80), encoded by lpi:LBPG_02559.
- NAD + Sorbitol ⇌ NADH + H+ + D-Fructose in the cytosol. D-Glucitol:NAD+ 2-oxidoreductase (EC 1.1.1.124, 1.1.1.138, 1.1.1.14), encoded by ehr:EHR_13920.
- L-Fucose ⇌ L-Fuculose in the cytosol. L-Fucose Aldose-Ketose-Isomerase (EC 5.3.1.25, 5.3.1.3), encoded by ehr:EHR_02425.
- GTP + D-Mannose1-phosphate → PPi + GDP-mannose in the cytosol. Mannose-1-Phosphate Guanylyltransferase (EC 2.7.7.13), encoded by ful:C4N20_04100.

Genes: ehr:EHR_01690, ehr:EHR_00500, psub:Pelsub_P2066, ehr:EHR_00490, bcir:C2I06_15495, ehr:EHR_02395, ehr:EHR_01685, ehr:EHR_01695, ehr:EHR_02400, bcl:ABC4073, ssb:SSUBM407_0391, lzh:D1B17_12095, lpq:AF91_15385, ehr:EHR_02405, ehr:EHR_00505, ehr:EHR_00495, bag:Bcoa_0645, lalw:BTM29_03550, ehr:EHR_07905, ehr:EHR_02450, ehr:EHR_10745, sga:GALLO_0395, ehr:EHR_13810, ehr:EHR_04585, ehr:EHR_04595, ehr:EHR_02445, ehr:EHR_02455, ehr:EHR_13815, ehr:EHR_04590, ehr:EHR_02460, ehr:EHR_07900, efn:DENG_00706, ehr:EHR_02415, efa:EF0693, ehr:EHR_10740, ehr:EHR_04570, eav:EH197_22630, ehr:EHR_07870, ehr:EHR_07910, ehr:EHR_05280, ehr:EHR_13925, ehr:EHR_02170, ehr:EHR_13905, ehr:EHR_13930, ehr:EHR_02440, lpi:LBPG_02559, ehr:EHR_13555, ehr:EHR_06535, ehr:EHR_02425, dat:HRM2_08670, ful:C4N20_04100, ehr:EHR_02130, ehr:EHR_02430, ehr:EHR_13920